R_gnavus (DriesClose/Validation-PaRMMoSaHN): genome-scale metabolic model of an organism or community that the file does not name
File M_gnavus_gapseq_an.xml in the GitHub repository DriesClose/Validation-PaRMMoSaHN.
gapseq version: 1.4.0; Sequence DB md5sum: 954ab58 (2024-11-06, Bacteria)

The model has 1981 reactions, 1708 metabolites and 554 genes. Metabolites by compartment: cytosol 1522, extracellular space 176, periplasm 10.

Subsystems (reactions, genes):
- Reactions with no subsystem: 293, 91
- Exchange and demand reactions: 178, 0
- palmitate biosynthesis II (type II fatty acid synthase): 95, 11
- stearate biosynthesis II (bacteria and plants): 95, 11
- PWY-8279: 86, 11
- phytol degradation: 82, 11
- stearate biosynthesis IV: 81, 10
- sphingosine and sphingosine-1-phosphate metabolism: 65, 7
- anteiso-branched-chain fatty acid biosynthesis: 63, 12
- odd iso-branched-chain fatty acid biosynthesis: 63, 12
- even iso-branched-chain fatty acid biosynthesis: 63, 12
- palmitoleate biosynthesis I (from (5Z)-dodec-5-enoate): 62, 11
- fatty acid elongation -- saturated: 61, 9
- (5Z)-dodecenoate biosynthesis II: 61, 10
- serotonin degradation: 60, 10
- noradrenaline and adrenaline degradation: 60, 10
- mycolate biosynthesis: 60, 10
- octane oxidation: 59, 1
- fatty acid alpha-oxidation II: 58, 1
- ceramide degradation by alpha-oxidation: 58, 1
- ceramide and sphingolipid recycling and degradation (yeast): 58, 1
- streptorubin B biosynthesis: 58, 9
- (5Z)-dodecenoate biosynthesis I: 56, 9
- 8-amino-7-oxononanoate biosynthesis I: 56, 9
- gondoate biosynthesis (anaerobic): 56, 9
- oleate biosynthesis IV (anaerobic): 56, 9
- tetradecanoate biosynthesis (mitochondria): 53, 11
- cis-vaccenate biosynthesis: 52, 11
- pyrimidine deoxyribonucleotides de novo biosynthesis I: 50, 29
- suberin monomers biosynthesis: 49, 1
- pyrimidine deoxyribonucleotides de novo biosynthesis III: 48, 28
- heterolactic fermentation: 48, 24
- cutin biosynthesis: 47, 0
- stearate biosynthesis I (animals and fungi): 47, 0
- sporopollenin precursors biosynthesis: 47, 0
- octanoyl-[acyl-carrier protein] biosynthesis (mitochondria, yeast): 47, 9
- ethanol degradation II: 45, 9
- L-tryptophan degradation X (mammalian, via tryptamine): 45, 4
- aromatic biogenic amine degradation (bacteria): 44, 2
- MUC-GLYCAN DEG: 44, 4
- glycolysis I (from glucose 6-phosphate): 43, 15
- putrescine degradation III: 43, 2
- dopamine degradation: 43, 2
- glycolysis III (from glucose): 42, 16
- stearate biosynthesis III (fungi): 42, 9
- palmitate biosynthesis I (type I fatty acid synthase): 40, 11
- glycolysis II (from fructose 6-phosphate): 39, 14
- stachyose degradation: 39, 5
- oleate biosynthesis I (plants): 39, 2
- 8-amino-7-oxononanoate biosynthesis IV: 39, 7
- 6-gingerol analog biosynthesis (engineered): 38, 1
- pyrimidine deoxyribonucleotides biosynthesis from CTP: 37, 29
- BIFIDOSHUNT2: 37, 15
- salidroside biosynthesis: 37, 10
- pyruvate fermentation to isobutanol (engineered): 36, 13
- Bifidobacterium shunt: 36, 15
- glycolysis IV (plant cytosol): 36, 14
- phenylethanol biosynthesis: 36, 10
- pyrimidine deoxyribonucleotides de novo biosynthesis IV: 35, 28
- pyrimidine deoxyribonucleotides de novo biosynthesis II: 35, 5
- 1,3-propanediol biosynthesis (engineered): 35, 12
- fatty acid biosynthesis initiation (type I): 35, 11
- capsaicin biosynthesis: 35, 1
- long chain fatty acid ester synthesis (engineered): 34, 2
- mitochondrial NADPH production (yeast): 34, 3
- formaldehyde assimilation II (assimilatory RuMP Cycle): 33, 10
- oleate beta-oxidation: 33, 0
- long-chain fatty acid activation: 33, 0
- wax esters biosynthesis II: 33, 0
- gamma-linolenate biosynthesis II (animals): 33, 0
- linoleate biosynthesis II (animals): 33, 0
- phosphatidylcholine acyl editing: 33, 0
- alkane biosynthesis II: 33, 0
- icosapentaenoate biosynthesis II (6-desaturase, mammals): 33, 0
- fatty acid salvage: 33, 0
- icosapentaenoate biosynthesis III (8-desaturase, mammals): 33, 0
- ethanol degradation IV: 31, 3
- UTP and CTP dephosphorylation I: 31, 25
- dZTP biosynthesis: 31, 4
- adenosine nucleotides degradation I: 31, 7
- tunicamycin biosynthesis: 30, 2
- inosine 5'-phosphate degradation: 30, 9
- guanosine nucleotides degradation II: 30, 7
- guanosine nucleotides degradation I: 30, 6
- adenosine nucleotides degradation II: 30, 9
- L-phenylalanine degradation IV (mammalian, via side chain): 30, 6
- melibiose degradation: 30, 2
- guanosine nucleotides degradation III: 29, 9
- detoxification of reactive carbonyls in chloroplasts: 29, 5
- ethanol degradation III: 28, 1
- L-arabinose degradation II: 28, 6
- D-arabinose degradation V: 27, 7
- Rubisco shunt: 26, 8
- pyridine nucleotide cycling (plants): 26, 6
- histamine degradation: 26, 2
- hypotaurine degradation: 26, 2
- methylglyoxal degradation III: 26, 5
- D-galactose degradation IV: 26, 5
- fatty acid alpha-oxidation I (plants): 25, 1
- alkane oxidation: 25, 1
- limonene degradation IV (anaerobic): 25, 1
- 3-methylbutanol biosynthesis (engineered): 25, 12
- PWY-8427: 25, 6
- petroselinate biosynthesis: 25, 9
- Calvin-Benson-Bassham cycle: 24, 9
- glycogen degradation I: 24, 14
- L-tryptophan degradation V (side chain pathway): 24, 9
- homocysteine and cysteine interconversion: 24, 3
- L-isoleucine biosynthesis I (from threonine): 23, 9
- PWY-8404: 23, 9
- formaldehyde assimilation III (dihydroxyacetone cycle): 23, 10
- butanol and isobutanol biosynthesis (engineered): 22, 11
- gluconeogenesis I: 22, 14
- Entner-Doudoroff pathway III (semi-phosphorylative): 22, 11
- pyruvate fermentation to ethanol III: 22, 12
- pyrimidine ribonucleosides salvage I: 22, 1
- (S)-propane-1,2-diol degradation: 22, 13
- L-isoleucine biosynthesis III: 21, 6
- L-valine biosynthesis: 21, 6
- adenosine deoxyribonucleotides de novo biosynthesis II: 21, 4
- guanosine deoxyribonucleotides de novo biosynthesis II: 21, 4
- glycolysis V (Pyrococcus): 21, 8
- pyruvate fermentation to ethanol I: 21, 11
- acetylene degradation: 21, 11
- ethanolamine utilization: 21, 11
- glycogen degradation II: 21, 7
- TYR-DEG-4HPAC: 21, 2
- L-valine degradation II: 21, 9
- L-leucine degradation III: 21, 9
- L-isoleucine degradation II: 21, 9
- adenine and adenosine salvage III: 20, 6
- Entner-Doudoroff pathway II (non-phosphorylative): 20, 9
- sucrose biosynthesis II: 20, 8
- L-tyrosine degradation III: 20, 10
- L-phenylalanine degradation III: 20, 10
- L-methionine biosynthesis I: 20, 4
- bacterial bioluminescence: 20, 2
- tRNA charging: 20, 22
- guanosine ribonucleotides de novo biosynthesis: 19, 4
- guanine and guanosine salvage II: 19, 3
- L-glutamine biosynthesis III: 19, 6
- purine nucleobases degradation II (anaerobic): 19, 14
- ethanol degradation I: 19, 9
- L-tryptophan degradation VI (via tryptamine): 19, 2
- L-methionine biosynthesis II (plants): 19, 3
- phenylethylamine degradation I: 19, 2
- L-methionine degradation III: 18, 10
- pyruvate fermentation to ethanol II: 18, 10
- guanine and guanosine salvage: 18, 5
- methylaspartate cycle: 18, 5
- TCA cycle IV (2-oxoglutarate decarboxylase): 18, 5
- gluconeogenesis III: 18, 10
- pentose phosphate pathway (non-oxidative branch) II: 18, 6
- melatonin degradation II: 18, 1
- NAD salvage pathway III (to nicotinamide riboside): 17, 2
- UTP and CTP de novo biosynthesis: 17, 4
- guanosine deoxyribonucleotides de novo biosynthesis I: 17, 3
- adenosine deoxyribonucleotides de novo biosynthesis: 17, 3
- anaerobic energy metabolism (invertebrates, cytosol): 17, 4
- reductive TCA cycle I: 17, 5
- acetaldehyde biosynthesis I: 17, 8
- phosphatidylethanolamine biosynthesis I: 17, 1
- L-isoleucine biosynthesis II: 16, 8
- L-isoleucine biosynthesis IV: 16, 9
- nucleoside and nucleotide degradation (archaea): 16, 3
- cellulose degradation II (fungi): 16, 8
- EXC-STARCH-N27: 16, 27
- ppGpp biosynthesis: 16, 2
- purine deoxyribonucleosides salvage: 16, 2
- partial TCA cycle (obligate autotrophs): 16, 3
- folate transformations II: 16, 7
- purine ribonucleosides degradation: 16, 6
- PWY-8440: 16, 9
- alpha-tomatine degradation: 15, 6
- linamarin degradation: 15, 6
- coumarin biosynthesis (via 2-coumarate): 15, 6
- lotaustralin degradation: 15, 6
- linustatin bioactivation: 15, 6
- neolinustatin bioactivation: 15, 6
- firefly bioluminescence: 15, 6
- pyrimidine deoxyribonucleotides dephosphorylation: 15, 1
- C4 photosynthetic carbon assimilation cycle, PEPCK type: 15, 8
- pyrimidine deoxyribonucleotide phosphorylation: 15, 3
- adenine and adenosine salvage I: 15, 4
- TCA cycle V (2-oxoglutarate synthase): 15, 3
- TCA cycle VII (acetate-producers): 15, 3
- TCA cycle VI (Helicobacter): 15, 3
- TCA cycle I (prokaryotic): 15, 3
- type I lipoteichoic acid biosynthesis (S. aureus): 15, 1
- seleno-amino acid biosynthesis (plants): 15, 5
- N10-formyl-tetrahydrofolate biosynthesis: 15, 6
- FOLATE-SYN-GS1: 15, 4
- LNT-DEGRADATION: 15, 9
- NAD/NADP-NADH/NADPH cytosolic interconversion (yeast): 14, 2
- CMP phosphorylation: 14, 3
- PEPTIDOGLYCANSYN-PWY2: 14, 10
- L-lysine biosynthesis IV: 14, 4
- D-galactose degradation I (Leloir pathway): 14, 6
- starch biosynthesis: 14, 9
- xyloglucan degradation II (exoglucanase): 14, 2
- oleate biosynthesis II (animals and fungi): 14, 0
- phosphatidate metabolism, as a signaling molecule: 14, 1
- starch degradation I: 13, 8
- C4 photosynthetic carbon assimilation cycle, NAD-ME type: 13, 6
- sucrose degradation II (sucrose synthase): 13, 4
- glucose and glucose-1-phosphate degradation: 13, 4
- UDP-N-acetyl-D-galactosamine biosynthesis II: 13, 6
- tropane alkaloids biosynthesis: 13, 4
- pentose phosphate pathway (non-oxidative branch): 13, 4
- methylerythritol phosphate pathway I: 13, 8
- methylerythritol phosphate pathway II: 13, 8
- xanthine and xanthosine salvage: 13, 5
- adenine and adenosine salvage V: 13, 4
- purine deoxyribonucleosides degradation II: 13, 4
- purine deoxyribonucleosides degradation I: 13, 4
- L-lysine biosynthesis V: 12, 3
- sucrose degradation III (sucrose invertase): 12, 11
- UDP-N-acetyl-D-glucosamine biosynthesis II: 12, 5
- sucrose degradation IV (sucrose phosphorylase): 12, 4
- muropeptide degradation: 12, 2
- glutathione degradation (DUG pathway-yeast): 12, 2
- starch degradation V: 12, 5
- 2,5-xylenol and 3,5-xylenol degradation: 12, 5
- salinosporamide A biosynthesis: 12, 4
- pyrimidine deoxyribonucleosides degradation: 12, 3
- BAI-PWY: 12, 7
- fatty acid biosynthesis initiation I: 12, 7
- NAD phosphorylation and dephosphorylation: 11, 2
- coenzyme B biosynthesis: 11, 2
- UMP biosynthesis II: 11, 7
- 4-hydroxybenzoate biosynthesis I (eukaryotes): 11, 2
- sucrose degradation V (sucrose alpha-glucosidase): 11, 10
- D-galacturonate degradation I: 11, 9
- L-histidine biosynthesis: 11, 10
- mandelate degradation I: 11, 1
- m-cresol degradation: 11, 3
- arsenic detoxification (mammals): 11, 3
- fluoroacetate and fluorothreonine biosynthesis: 11, 3
- S-adenosyl-L-methionine salvage I: 10, 4
- PWY-6151-GS: 10, 4
- adenine salvage: 10, 4
- reductive glycine pathway of autotrophic CO2 fixation: 10, 6
- UDP-N-acetylmuramoyl-pentapeptide biosynthesis II (lysine-containing): 10, 8
- UDP-N-acetylmuramoyl-pentapeptide biosynthesis I (meso-diaminopimelate containing): 10, 8
- indole-3-acetate biosynthesis II: 10, 2
- formaldehyde assimilation I (serine pathway): 10, 7
- L-phenylalanine degradation VI (Stickland reaction): 10, 3
- L-cysteine biosynthesis III (from L-homocysteine): 10, 3
- tetrahydrofolate biosynthesis: 10, 3
- dTMP de novo biosynthesis (mitochondrial): 10, 4
- folate transformations I: 10, 4
- glycogen biosynthesis I (from ADP-D-Glucose): 10, 8
- dTDP-L-rhamnose biosynthesis: 10, 6
- glycogen biosynthesis III (from alpha-maltose 1-phosphate): 10, 4
- L-leucine biosynthesis: 10, 5
- pentose phosphate pathway (partial): 10, 2
- 4-oxopentanoate degradation: 10, 2
- reductive TCA cycle II: 10, 4
- backdoor pathway of androgen biosynthesis: 10, 2
- bile acid 7alpha-dehydroxylation: 10, 6
- bile acid 7beta-dehydroxylation: 10, 7
- bile acids 3-O-epimerization: 10, 3
- NAD salvage pathway I (PNC VI cycle): 9, 4
- reductive acetyl coenzyme A pathway I (homoacetogenic bacteria): 9, 7
- NAD de novo biosynthesis I (from aspartate): 9, 5
- L-proline biosynthesis I: 9, 3
- L-arginine biosynthesis II (acetyl cycle): 9, 8
- L-arginine biosynthesis III (via N-acetyl-L-citrulline): 9, 8
- L-arginine degradation X (arginine monooxygenase pathway): 9, 2
- TCA cycle II (plants and fungi): 9, 3
- TCA cycle III (animals): 9, 3
- L-tyrosine degradation V (Stickland reaction): 9, 2
- L-tryptophan degradation IV (via indole-3-lactate): 9, 2
- PWY-8017-2: 9, 2
- pyruvate fermentation to butanol I: 9, 9
- starch degradation III: 9, 7
- 1,3-dimethylbenzene degradation to 3-methylbenzoate: 9, 3
- 1,4-dimethylbenzene degradation to 4-methylbenzoate: 9, 3
- 3-chlorotoluene degradation II: 9, 3
- salicin biosynthesis: 9, 3
- toluene degradation to benzoate: 9, 3
- polyhydroxybutanoate biosynthesis: 9, 2
- ethylmalonyl-CoA pathway: 9, 2
- (R)- and (S)-3-hydroxybutanoate biosynthesis (engineered): 9, 2
- PWY-8425: 9, 2
- bile acid biosynthesis, neutral pathway: 9, 1
- allopregnanolone biosynthesis: 9, 1
- di-trans,poly-cis-undecaprenyl phosphate biosynthesis: 9, 2
- PWY66-429: 9, 6
- pyruvate fermentation to (R)-acetoin I: 8, 3
- pyruvate fermentation to (S)-acetoin: 8, 3
- NAD(P)/NADPH interconversion: 8, 2
- 3-hydroxypropanoate/4-hydroxybutanate cycle: 8, 5
- L-citrulline biosynthesis: 8, 6
- trehalose degradation V: 8, 4
- GDP-glucose biosynthesis: 8, 4
- purine nucleobases degradation I (anaerobic): 8, 7
- glyoxylate cycle: 8, 2
- UDP-N-acetyl-D-glucosamine biosynthesis I: 8, 3
- L-lysine biosynthesis I: 8, 8
- L-lysine biosynthesis VI: 8, 8
- PWY-8187: 8, 2
- UMP biosynthesis I: 8, 6
- UMP biosynthesis III: 8, 7
- UDP-N-acetylmuramoyl-pentapeptide biosynthesis III (meso-diaminopimelate containing): 8, 6
- TRPSYN-PWY2: 8, 7
- (S)-reticuline biosynthesis I: 8, 2
- photorespiration II: 8, 5
- photorespiration III: 8, 4
- hydrogen sulfide biosynthesis II (mammalian): 8, 3
- glucosylglycerol biosynthesis: 8, 7
- LWP-GS: 8, 4
- 4-deoxy-L-threo-hex-4-enopyranuronate degradation: 8, 9
- beta-D-glucuronide and D-glucuronate degradation: 8, 3
- L-ascorbate biosynthesis VI (engineered pathway): 8, 2
- pyrimidine deoxyribonucleosides salvage: 8, 2
- phenylpropanoid biosynthesis: 8, 5
- cob(II)yrinate a,c-diamide biosynthesis II (late cobalt incorporation): 8, 4
- iso-bile acids biosynthesis I: 8, 3
- ISOBILE-BIOSYN: 8, 4
- starch degradation II: 8, 2
- pyruvate fermentation to (R)-acetoin II: 7, 2
- UTP and CTP dephosphorylation II: 7, 24
- 3-hydroxypropanoate cycle: 7, 5
- NAD salvage pathway V (PNC V cycle): 7, 3
- (S)-lactate fermentation to propanoate, acetate and hydrogen: 7, 8
- L-isoleucine biosynthesis V: 7, 4
- D-galactose detoxification: 7, 3
- indole-3-acetate biosynthesis III (bacteria): 7, 0
- indole-3-acetate biosynthesis IV (bacteria): 7, 0
- acrylonitrile degradation I: 7, 0
- L-aspartate degradation I: 7, 2
- L-aspartate biosynthesis: 7, 2
- L-glutamate degradation II: 7, 2
- L-aspartate degradation II: 7, 2
- sulfolactate degradation III: 7, 2
- (R)-cysteate degradation: 7, 2
- coenzyme M biosynthesis II: 7, 2
- TCA cycle VIII (Chlamydia): 7, 2
- peptidoglycan recycling I: 7, 4
- L-lysine biosynthesis II: 7, 7
- L-lysine biosynthesis III: 7, 6
- THRBIOSYN-GS: 7, 5
- L-ascorbate degradation II (bacterial, aerobic): 7, 3
- L-tryptophan biosynthesis: 7, 7
- glucosinolate biosynthesis from homomethionine: 7, 2
- glucosinolate biosynthesis from phenylalanine: 7, 2
- glutathione-mediated detoxification I: 7, 2
- glucosinolate biosynthesis from tryptophan: 7, 2
- glutathione-mediated detoxification II: 7, 2
- glucosinolate biosynthesis from tyrosine: 7, 2
- felinine and 3-methyl-3-sulfanylbutan-1-ol biosynthesis: 7, 2
- S-(6-hydroxy-4-methylhexan-4-yl)-L-cysteinylglycine degradation: 7, 2
- glucosinolate biosynthesis from dihomomethionine: 7, 2
- glucosinolate biosynthesis from trihomomethionine: 7, 2
- glucosinolate biosynthesis from tetrahomomethionine: 7, 2
- glucosinolate biosynthesis from pentahomomethionine: 7, 2
- glucosinolate biosynthesis from hexahomomethionine: 7, 2
- folate polyglutamylation: 7, 3
- D-fructuronate degradation: 7, 8
- D-arabinose degradation I: 7, 5
- L-rhamnose degradation I: 7, 3
- testosterone and androsterone degradation to androstendione: 7, 2
- (aminomethyl)phosphonate degradation: 6, 2
- glyphosate degradation III: 6, 2
- glycolate and glyoxylate degradation I: 6, 4
- NAD salvage pathway II (PNC IV cycle): 6, 3
- NAD phosphorylation and transhydrogenation: 6, 1
- PWY-8148: 6, 1
- C4 photosynthetic carbon assimilation cycle, NADP-ME type: 6, 5
- NAD de novo biosynthesis IV (anaerobic): 6, 4
- NAD de novo biosynthesis III: 6, 4
- adenine and adenosine salvage II: 6, 2
- autoinducer AI-2 biosynthesis I: 6, 2
- autoinducer AI-2 biosynthesis II (Vibrio): 6, 2
- lactate fermentation to acetate, CO2 and hydrogen (Desulfovibrionales): 6, 6
- glycine betaine degradation I: 6, 4
- 2'-deoxy-alpha-D-ribose 1-phosphate degradation: 6, 5
- UDP-alpha-D-glucose biosynthesis I: 6, 2
- L-cysteine biosynthesis I: 6, 4
- L-phenylalanine biosynthesis I: 6, 3
- rosmarinic acid biosynthesis I: 6, 2
- betaxanthin biosynthesis (via dopamine): 6, 1
- betaxanthin biosynthesis: 6, 1
- serotonin and melatonin biosynthesis: 6, 1
- catecholamine biosynthesis: 6, 1
- L-dopa degradation II (bacterial): 6, 1
- L-phenylalanine biosynthesis III (cytosolic, plants): 6, 3
- photorespiration: 6, 4
- UDP-N-acetyl-D-galactosamine biosynthesis III: 6, 2
- L-lysine degradation I: 6, 2
- L-lysine degradation X: 6, 2
- uracil degradation I (reductive): 6, 6
- thymine degradation: 6, 6
- glycerol degradation III: 6, 7
- 3,6-anhydro-alpha-L-galactopyranose degradation: 6, 8
- biotin-carboxyl carrier protein assembly: 6, 3
- lactose degradation III: 6, 2
- phosphopantothenate biosynthesis I: 6, 3
- L-arginine degradation VI (arginase 2 pathway): 6, 1
- L-proline biosynthesis III: 6, 1
- benzoate biosynthesis II (CoA-independent, non-beta-oxidative): 6, 1
- D-phenylglycine degradation: 6, 1
- ethylene glycol degradation: 6, 5
- sorbitol biosynthesis II: 6, 5
- propanoyl-CoA degradation II: 6, 3
- chorismate biosynthesis from 3-dehydroquinate: 6, 5
- FUCDEGRA-NP: 6, 6
- bile acids deconjugation: 6, 1
- cob(II)yrinate a,c-diamide biosynthesis I (early cobalt insertion): 6, 4
- jasmonic acid biosynthesis: 6, 2
- adenosylcobalamin biosynthesis from adenosylcobinamide-GDP I: 6, 2
- adeninyl adenosylcobamide biosynthesis from adenosylcobinamide-GDP: 6, 2
- 2-methyladeninyl adenosylcobamide biosynthesis from adenosylcobinamide-GDP: 6, 2
- 5-methoxy-6-methylbenzimidazolyl adenosylcobamide biosynthesis from adenosylcobinamide-GDP: 6, 2
- 5-methoxybenzimidazolyl adenosylcobamide biosynthesis from adenosylcobinamide-GDP: 6, 2
- 5-methylbenzimidazolyl adenosylcobamide biosynthesis from adenosylcobinamide-GDP: 6, 2
- 5-hydroxybenzimidazolyl adenosylcobamide biosynthesis from adenosylcobinamide-GDP: 6, 2
- benzimidazolyl adenosylcobamide biosynthesis from adenosylcobinamide-GDP: 6, 2
- acyl-[acyl-carrier protein] thioesterase pathway: 6, 2
- palmitoleate biosynthesis II (plants and bacteria): 6, 2
- mycobacterial sulfolipid biosynthesis: 6, 2
- crotonyl-CoA/ethylmalonyl-CoA/hydroxybutyryl-CoA cycle (engineered): 6, 2
- phosphate acquisition: 5, 1
- adenosine ribonucleotides de novo biosynthesis: 5, 4
- glyoxylate assimilation: 5, 4
- NAD biosynthesis from 2-amino-3-carboxymuconate semialdehyde: 5, 3
- methylglyoxal degradation V: 5, 3
- reductive monocarboxylic acid cycle: 5, 5
- chitin degradation to ethanol: 5, 3
- glycine betaine degradation III: 5, 3
- methanogenesis from acetate: 5, 3
- L-Ndelta-acetylornithine biosynthesis: 5, 3
- ammonia assimilation cycle III: 5, 3
- L-ornithine biosynthesis I: 5, 4
- trehalose degradation I (low osmolarity): 5, 3
- nicotine biosynthesis: 5, 3
- L-arginine biosynthesis IV (archaebacteria): 5, 5
- ARGSYN-SUCC-PWY: 5, 5
- luteolin triglucuronide degradation: 5, 3
- L-phenylalanine biosynthesis II: 5, 3
- ethylene glycol biosynthesis (engineered): 5, 6
- D-sorbitol degradation I: 5, 2
- chitin derivatives degradation: 5, 3
- GDP-mannose biosynthesis: 5, 2
- PWY-8359: 5, 2
- streptomycin biosynthesis: 5, 2
- CDP-6-deoxy-D-gulose biosynthesis: 5, 2
- diethylphosphate degradation: 5, 1
- Entner-Doudoroff shunt: 5, 5
- N-acetyl-D-galactosamine degradation: 5, 7
- D-galactosamine and N-acetyl-D-galactosamine degradation: 5, 7
- 5-aminoimidazole ribonucleotide biosynthesis I: 5, 5
- pyrimidine ribonucleosides salvage II: 5, 1
- mono-trans, poly-cis decaprenyl phosphate biosynthesis: 5, 2
- 4-nitrotoluene degradation I: 5, 1
- p-cymene degradation to p-cumate: 5, 1
- (-)-dehydrodiconiferyl alcohol degradation: 5, 1
- L-threonine degradation III (to methylglyoxal): 5, 2
- glucose degradation (oxidative): 5, 0
- L-ascorbate biosynthesis IV (animals, D-glucuronate pathway): 5, 0
- PWY-8142: 5, 0
- methylglyoxal degradation VI: 5, 8
- N-acetylneuraminate and N-acetylmannosamine degradation I: 5, 2
- quinate degradation II: 5, 3
- pyrimidine ribonucleosides degradation: 5, 1
- inulin degradation: 5, 4
- thiamine salvage IV (yeast): 5, 3
- ursodeoxycholate biosynthesis (bacteria): 5, 1
- PWY-8254: 5, 1
- peptidoglycan maturation (meso-diaminopimelate containing): 5, 4
- fatty acid beta-oxidation II (peroxisome): 5, 1
- fatty acid beta-oxidation VI (peroxisome): 5, 1
- fatty acid beta-oxidation V (unsaturated, odd number, di-isomerase-dependent): 5, 1
- methyl ketone biosynthesis (engineered): 5, 1
- fatty acid beta-oxidation (peroxisome, yeast): 5, 1
- oleate beta-oxidation (isomerase-dependent, yeast): 5, 1
- 10-cis-heptadecenoyl-CoA degradation (yeast): 5, 1
- 10-trans-heptadecenoyl-CoA degradation (reductase-dependent, yeast): 5, 1
- 9-cis, 11-trans-octadecadienoyl-CoA degradation (isomerase-dependent, yeast): 5, 1
- docosahexaenoate biosynthesis III (6-desaturase, mammals): 5, 1
- (4Z,7Z,10Z,13Z,16Z)-docosapentaenoate biosynthesis (6-desaturase): 5, 1
- poly(ribitol phosphate) wall teichoic acid biosynthesis I (B. subtilis): 4, 23
- poly(ribitol phosphate) wall teichoic acid biosynthesis II (S. aureus): 4, 23
- poly(3-O-beta-D-glucopyranosyl-N-acetylgalactosamine 1-phosphate) wall teichoic acid biosynthesis: 4, 23
- poly(glycerol phosphate) wall teichoic acid biosynthesis: 4, 23
- urea cycle: 4, 4
- ARGDEGRAD-PWY2: 4, 3
- 4-amino-2-methyl-5-diphosphomethylpyrimidine biosynthesis II: 4, 1
- S-adenosyl-L-methionine cycle II: 4, 2
- spermidine biosynthesis I: 4, 1
- 5'-deoxyadenosine degradation II: 4, 1
- L-threonine degradation I: 4, 6
- L-threonine degradation IV: 4, 3
- cis-genanyl-CoA degradation: 4, 1
- L-glutamate degradation V (via hydroxyglutarate): 4, 2
- L-glutamate degradation XI (reductive Stickland reaction): 4, 2
- ammonia assimilation cycle II: 4, 2
- L-asparagine biosynthesis III (tRNA-dependent): 4, 3
- PWY-8189: 4, 5
- mycolyl-arabinogalactan-peptidoglycan complex biosynthesis: 4, 2
- D-xylose degradation IV: 4, 4
- L-arabinose degradation IV: 4, 4
- L-homoserine biosynthesis: 4, 4
- L-cysteine biosynthesis VII (from S-sulfo-L-cysteine): 4, 1
- seleno-amino acid detoxification and volatilization I: 4, 2
- seleno-amino acid detoxification and volatilization III: 4, 2
- L-methionine degradation II: 4, 2
- dimethyl sulfide biosynthesis from methionine: 4, 2
- L-phenylalanine degradation II (anaerobic): 4, 3
- L-tyrosine biosynthesis I: 4, 3
- traumatin and (Z)-3-hexen-1-yl acetate biosynthesis: 4, 4
- erythritol biosynthesis I: 4, 4
- erythritol biosynthesis II: 4, 4
- N-acetylglucosamine degradation I: 4, 2
- D-sorbitol biosynthesis I: 4, 1
- 1,5-anhydrofructose degradation: 4, 1
- sucrose biosynthesis III: 4, 1
- formaldehyde oxidation I: 4, 1
- L-cysteine biosynthesis IX (Trichomonas vaginalis): 4, 3
- putrescine degradation I: 4, 2
- sedoheptulose bisphosphate bypass: 4, 2
- galactitol degradation: 4, 7
- 5-aminoimidazole ribonucleotide biosynthesis II: 4, 4
- inosine-5'-phosphate biosynthesis I: 4, 3
- inosine-5'-phosphate biosynthesis III: 4, 3
- L-alanine biosynthesis I: 4, 2
- L-leucine degradation I: 4, 3
- L-leucine degradation IV (Stickland reaction): 4, 2
- L-valine degradation III (oxidative Stickland reaction): 4, 4
- PWY-8184: 4, 4
- L-leucine degradation V (oxidative Stickland reaction): 4, 4
- L-valine degradation I: 4, 2
- all-trans-farnesol biosynthesis: 4, 1
- bisabolene biosynthesis (engineered): 4, 1
- rosmarinic acid biosynthesis II: 4, 1
- pectin degradation II: 4, 2
- L-arabinose degradation I: 4, 3
- D-arabinose degradation II: 4, 3
- isopropanol biosynthesis (engineered): 4, 4
- tetrahydrofolate biosynthesis II: 4, 1
- D-galactarate degradation I: 4, 3
- L-lactaldehyde degradation (anaerobic): 4, 5
- pyridoxal 5'-phosphate biosynthesis I: 4, 4
- L-lyxose degradation: 4, 5
- siroheme biosynthesis: 4, 2
- coenzyme A biosynthesis I (prokaryotic): 4, 2
- coenzyme A biosynthesis III (archaea): 4, 2
- phenyl adenosylcobamide biosynthesis from adenosylcobinamide-GDP: 4, 1
- 4-methylphenyl adenosylcobamide biosynthesis from adenosylcobinamide-GDP: 4, 1